One subsystem of Onthocola_B_stercoravium_corn_gapFilled_adapted (ParkinsonLab/Chicken_microbiome), a genome-scale metabolic model of an organism or community that the file does not name: 4 reactions and 1 gene.

reaction | equation | compartment | EC | gene rule | PMID
Plastoquinol:oxidized-plastocyanin oxidoreductase | Plastoquinol-1 + 2 Oxidized plastocyanin → 2 H+ + 2 Reduced plastocyanin + Plastoquinone-1 | cytosol | 7.1.1.6, 1.10.9.1 | k141_151_1492_83 | -
Plastoquinol:oxidized-plastocyanin oxidoreductase | 2 Oxidized plastocyanin + Plastoquinol-9 → 2 H+ + 2 Reduced plastocyanin + Plastoquinone A | cytosol | 7.1.1.6, 1.10.9.1 | k141_151_1492_83 | -
plastoquinol-plastocyanin reductase | 2 H+ [cytosol] + 2 Oxidized-Plastocyanins [cytosol] + (all-E)-2,3-dimethyl-5-(3,7,11,15,19,23,27,31,35-nonamethyl-2,6,10,14,18,22,26,30,34-hexatricontanonaenyl)-1,4-benzenediol [cytosol] → 4 H+ [extracellular space] + (all-E)-2,3-dimethyl-5-(3,7,11,15,19,23,27,31,35-nonamethyl-2,6,10,14,18,22,26,30,34-hexatricontanonaenyl)-2,5-cyclohexadiene-1-4-dione [cytosol] + 2 Plastocyanin-Reduced [cytosol] | several | 7.1.1.6, 1.10.9.1 | k141_151_1492_83 | -
plastoquinol-plastocyanin reductase | 2 Oxidized-Plastocyanins + plastoquinol A → 4 H+ + Plastoquinone A + 2 Plastocyanin-Reduced | cytosol | 7.1.1.6, 1.10.9.1 | k141_151_1492_83 | -

Subsystem: succinate to chytochrome c oxidase via cytochrome c6